536232.3 (emmamglass/PATHGENN): Terpenoid backbone biosynthesis
Organism: Clostridium botulinum A2 str. Kyoto
13 reactions and 11 genes.
The model file names no subsystems; reactions are grouped by the subsystem or pathway that their identifiers have in BiGG, VMH, KEGG or MetaCyc, so a group may be only a fragment of its pathway.
The model names genes by KEGG entries, such as cby:CLM_2719. These are probably homologs, not this organism's own genes.

1. 1-Deoxy-D-xylulose-5-phosphate isomeroreductase, EC 1.1.1.267
   2-C-methyl-D-erythritol4-phosphate + NADP ⇌ NADPH + H+ + 1-deoxy-D-xylulose5-phosphate  (cytosol)
   Genes: cby:CLM_2719

2. CTP: 2-C-Methyl-D-erythritol 4-phosphate cytidylyltransferase, EC 2.7.7.60
   2-C-methyl-D-erythritol4-phosphate + CTP → 4--cytidine5-diphospho-2-C-methyl-D-erythritol + PPi  (cytosol)

3. Cdp-Me Kinase, EC 2.7.1.148
   4--cytidine5-diphospho-2-C-methyl-D-erythritol + ATP ⇌ ADP + H+ + 2-phospho-4--cytidine5-diphospho-2-C-methyl-D-erythritol  (cytosol)
   Genes: cby:CLM_0164

4. 2-Phospho-4-(Cytidine 5'-Diphospho)-2-C-Methyl-D-Erythritol Cmp-Lyase (Cyclizing), EC 4.6.1.12
   2-phospho-4--cytidine5-diphospho-2-C-methyl-D-erythritol → 2-C-methyl-D-erythritol2-4-cyclodiphosphate + CMP  (cytosol)

5. 2-C-methyl-D-erythritol 2,4-cyclodiphosphate synthase, EC 4.6.1.12
   2-C-methyl-D-erythritol2-4-cyclodiphosphate + CMP → 2-phospho-4--cytidine5-diphospho-2-C-methyl-D-erythritol  (cytosol)
   Genes: cby:CLM_0110

6. (E)-4-hydroxy-3-methylbut-2-en-1-yl-diphosphate:oxidized ferredoxin, EC 1.17.7.1
   2 H+ + 2-C-methyl-D-erythritol2-4-cyclodiphosphate + 2 Reducedferredoxin ⇌ H2O + 1-Hydroxy-2-methyl-2-butenyl 4-diphosphate + 2 Oxidizedferredoxin  (cytosol)
   Genes: cby:CLM_2717

7. (E)-4-hydroxy-3-methylbut-2-en-1-yl diphosphate reductase, EC 1.17.1.2
   1-Hydroxy-2-methyl-2-butenyl 4-diphosphate + NADH + H+ → DMAPP + H2O + NAD  (cytosol)
   Genes: piv:NCTC13079_00754 or ccoh:SAMEA4530647_1133

8. (2E,6E)-farnesyl diphosphate synthetase, EC 2.5.1.1
   Isopentenyldiphosphate + DMAPP → PPi + H+ + Geranyldiphosphate  (cytosol)
   Genes: cby:CLM_2100

9. (2E,6E)-farnesyl diphosphate synthase, EC 2.5.1.10
   Geranyldiphosphate + Isopentenyldiphosphate → PPi + H+ + Farnesyldiphosphate  (cytosol)
   Genes: cby:CLM_2100

10. Heppp Synthase, EC 2.5.1.30
   Farnesyldiphosphate + 4 Isopentenyldiphosphate → all-trans-Heptaprenyl diphosphate + 4 PPi + 4 H+  (cytosol)
   Genes: sth:STH903 or cbo:CBO0375

11. Trans,Trans-Farnesyl-Diphosphate:Isopentenyl-Diphosphate Farnesyltranstransferase, EC 2.5.1.29
   Isopentenyldiphosphate + Farnesyldiphosphate → PPi + H+ + Geranylgeranyl diphosphate  (cytosol)
   Genes: cby:CLM_2100

12. (E)-4-hydroxy-3-methylbut-2-en-1-yl diphosphate reductase, EC 1.17.1.2
   NADPH + H+ + 1-Hydroxy-2-methyl-2-butenyl 4-diphosphate → H2O + NADP + Isopentenyldiphosphate  (cytosol)
   Genes: piv:NCTC13079_00754 or ccoh:SAMEA4530647_1133

13. Di-Trans,Poly-Cis-Decaprenyl-Diphosphate:Isopentenyl-Diphosphate, EC 2.5.1.31
   7 Isopentenyldiphosphate + trans,trans,cis-Geranylgeranyl diphosphate → 7 PPi + 7 H+ + Bactoprenyl diphosphate  (cytosol)
   Genes: cby:CLM_2724 or cby:CLM_1503

Genes: cby:CLM_2724, cby:CLM_1503, piv:NCTC13079_00754, ccoh:SAMEA4530647_1133, cby:CLM_2719, cby:CLM_0110, cby:CLM_2717, cby:CLM_0164, sth:STH903, cbo:CBO0375, cby:CLM_2100